One subsystem of The Consensus Genome-Scale Metabolic Model of Yeast (hongzhonglu/digital_cell_course), a genome-scale metabolic model of Saccharomyces cerevisiae S288C: 10 reactions and 7 genes.

1. aldehyde dehydrogenase (tryptophol, NAD), EC 1.1.1.-, 1.1.1.1, 1.1.1.284
   H+ + indol-3-ylacetaldehyde + NADH => NAD + tryptophol  (cytoplasm)
   Genes: ADH5 [YBR145W] or SFA1 [YDL168W] or ADH1 [YOL086C]
   Evidence: PMID 12702265

2. aldehyde dehydrogenase (tryptophol, NAD), EC 1.1.1.1
   H+ + indol-3-ylacetaldehyde + NADH => NAD + tryptophol  (mitochondrion)
   Genes: ADH4 [YGL256W] or ADH3 [YMR083W]
   Evidence: PMID 12499363

3. formaldehyde dehydrogenase, EC 1.1.1.-, 1.1.1.1, 1.1.1.284
   formaldehyde + glutathione + NAD => H+ + NADH + S-formylglutathione  (cytoplasm)
   Genes: SFA1 [YDL168W]

4. tyrosine transaminase, EC 2.6.1.39, 2.6.1.57
   3-(4-hydroxyphenyl)pyruvate + L-glutamate <=> 2-oxoglutarate + L-tyrosine  (cytoplasm)
   Genes: ARO8 [YGL202W]
   Evidence: PMID 9491082, 9491083

5. tyrosine transaminase, EC 2.6.1.1
   3-(4-hydroxyphenyl)pyruvate + L-glutamate => 2-oxoglutarate + L-tyrosine  (peroxisome)
   Genes: AAT2 [YLR027C]

6. acid phosphatase / phosphotransferase
   H2O + O(4)-phospho-L-tyrosine => L-tyrosine + phosphate  (cytoplasm)
   Note: added after the Biolog update (PR #149); rhea:30863;O(4)-phospho-L-tyrosine_P Source

7. 4-Hydroxyphenylpyruvate:oxygen oxidoreductase (hydroxylating,decarboxylating), EC 1.13.11.27
   3-(4-hydroxyphenyl)pyruvate + oxygen => carbon dioxide + homogentisate  (cytoplasm)
   Note: added after the Biolog update (PR #149); rhea:16189;L-tyrosine_N Source

8. Homogentisate:oxygen 1,2-oxidoreductase (decyclizing), EC 1.13.11.5
   oxygen + homogentisate => H+ + 4-maleylacetoacetate  (cytoplasm)
   Note: added after the Biolog update (PR #149); rhea:15449;L-tyrosine_N Source

9. 4-Maleylacetoacetate cis-trans-isomerase, EC 5.2.1.2
   4-maleylacetoacetate => 4-fumarylacetoacetate  (cytoplasm)
   Note: added after the Biolog update (PR #149); rhea:14817;L-tyrosine_N Source

10. 4-fumarylacetoacetate fumarylhydrolase, EC 3.7.1.2
   H2O + 4-fumarylacetoacetate => fumarate + H+ + acetoacetate  (cytoplasm)
   Note: added after the Biolog update (PR #149); rhea:10244;L-tyrosine_N Source

Subsystem: Tyrosine metabolism